Pathway: Metabolic pathways - Bacillus paramobilis (part 4 of 4)
KEGG pathway bpam01100
Organism: Bacillus paramobilis (Prokaryotes > Bacteria > Bacilli > Bacillus)
Projected from a reference pathway through KEGG orthologs, so not all of it need apply to this organism.
Only part of this genome's gene assignments is listed here.

## Further reactions
* 2-Oxoglutarate <=> Succinyl-CoA. 2-Oxoglutarate + CoA + NAD+ <=> Succinyl-CoA + CO2 + NADH + H+ (R08549, EC 1.2.1.105). Catalysed by 2-oxoglutarate dehydrogenase E1 component: odhA; dihydrolipoyl dehydrogenase: lpdA; 2-oxoglutarate dehydrogenase E2 component (dihydrolipoamide succinyltransferase): odhB.
* D-Glutamate <=> D-Glutamine. D-Glutamine + H2O <=> D-Glutamate + Ammonia (R01579, EC 3.5.1.2). Catalysed by glutaminase: glsA; phosphoribosylformylglycinamidine synthase subunit PurQ / glutaminase: purQ.
* 2-Methylpropanoyl-CoA <=> 2-Methylprop-2-enoyl-CoA. 2-Methylpropanoyl-CoA + Acceptor <=> 2-Methylprop-2-enoyl-CoA + Reduced acceptor (R02661, EC 1.3.8.1). Catalysed by butyryl-CoA dehydrogenase: acdA.
* (S)-Methylmalonate semialdehyde <=> L-3-Aminoisobutanoate. L-3-Aminoisobutanoate + 2-Oxoglutarate <=> (S)-Methylmalonate semialdehyde + L-Glutamate (R04188, EC 2.6.1.22). Catalysed by 4-aminobutyrate aminotransferase / (S)-3-amino-2-methylpropionate transaminase / 5-aminovalerate transaminase: gabT.
* Itaconate <=> Itaconyl-CoA. ATP + Itaconate + CoA <=> ADP + Orthophosphate + Itaconyl-CoA (R02404, EC 6.2.1.5). Catalysed by succinyl-CoA synthetase alpha subunit: sucD; succinyl-CoA synthetase beta subunit: sucC.
* GTP <=> Guanosine 3'-diphosphate 5'-triphosphate. ATP + GTP <=> AMP + Guanosine 3'-diphosphate 5'-triphosphate (R00429, EC 2.7.6.5). Catalysed by GTP diphosphokinase / guanosine-3',5'-bis(diphosphate) 3'-diphosphatase: AABL52_13190.
* Guanosine 3'-diphosphate 5'-triphosphate <=> Guanosine 3',5'-bis(diphosphate). Guanosine 3'-diphosphate 5'-triphosphate + H2O <=> Guanosine 3',5'-bis(diphosphate) + Orthophosphate (R03409, EC 3.6.1.11, 3.6.1.40). Catalysed by exopolyphosphatase / guanosine-5'-triphosphate,3'-diphosphate pyrophosphatase: ppx (AABL52_07505).
* Guanosine 3',5'-bis(diphosphate) <=> GDP. Guanosine 3',5'-bis(diphosphate) + H2O <=> GDP + Diphosphate (R00336, EC 3.1.7.2). Catalysed by GTP diphosphokinase / guanosine-3',5'-bis(diphosphate) 3'-diphosphatase: AABL52_13190.
* Guanine <=> GMP. GMP + Diphosphate <=> Guanine + 5-Phospho-alpha-D-ribose 1-diphosphate (R01229, EC 2.4.2.8). Catalysed by hypoxanthine phosphoribosyltransferase: hpt (AABL52_03385), hpt (AABL52_26720).
* Xanthine <=> Xanthosine 5'-phosphate. Xanthosine 5'-phosphate + Diphosphate <=> Xanthine + 5-Phospho-alpha-D-ribose 1-diphosphate (R02142, EC 2.4.2.8). Catalysed by hypoxanthine phosphoribosyltransferase: hpt.
* Xanthosine <=> Xanthine. Xanthosine + Orthophosphate <=> Xanthine + alpha-D-Ribose 1-phosphate (R02297, EC 2.4.2.1). Catalysed by purine-nucleoside phosphorylase: deoD.
* Deoxyguanosine <=> Guanine. Deoxyguanosine + Orthophosphate <=> Guanine + 2-Deoxy-D-ribose 1-phosphate (R01969, EC 2.4.2.1). Catalysed by purine-nucleoside phosphorylase: deoD.
* Tetrahydrofolate <=> 10-Formyltetrahydrofolate. L-Methionyl-tRNA + 10-Formyltetrahydrofolate <=> Tetrahydrofolate + N-Formylmethionyl-tRNA (R03940, EC 2.1.2.9). Catalysed by methionyl-tRNA formyltransferase: fmt (AABL52_08165).
* Tetrahydrofolate <=> 5,10-Methenyltetrahydrofolate. 5'-Phosphoribosylglycinamide + 5,10-Methenyltetrahydrofolate + H2O <=> 5'-Phosphoribosyl-N-formylglycinamide + Tetrahydrofolate (R04326, EC 2.1.2.2). Catalysed by phosphoribosylglycinamide formyltransferase 1: purN.
* Adenosine <=> Adenine. Adenosine + Orthophosphate <=> Adenine + alpha-D-Ribose 1-phosphate (R01561, EC 2.4.2.1). Catalysed by purine-nucleoside phosphorylase: deoD.
* Deoxyadenosine <=> Adenine. Deoxyadenosine + Orthophosphate <=> Adenine + 2-Deoxy-D-ribose 1-phosphate (R02557, EC 2.4.2.1). Catalysed by purine-nucleoside phosphorylase: deoD.
* Methanesulfonic acid <=> Sulfite. Methanesulfonic acid + Reduced FMN + Oxygen <=> FMN + Sulfite + H2O + Formaldehyde (R10206, EC 1.14.14.34, 1.14.14.5). Catalysed by alkanesulfonate monooxygenase: ssuD (AABL52_12810).
* Hypoxanthine <=> Deoxyinosine. Deoxyinosine + Orthophosphate <=> Hypoxanthine + 2-Deoxy-D-ribose 1-phosphate (R02748, EC 2.4.2.1). Catalysed by purine-nucleoside phosphorylase: deoD.
* IMP <=> Hypoxanthine. IMP + Diphosphate <=> Hypoxanthine + 5-Phospho-alpha-D-ribose 1-diphosphate (R01132, EC 2.4.2.8). Catalysed by hypoxanthine phosphoribosyltransferase: hpt.
* IMP <=> GMP. IMP + Ammonia + NADP+ <=> GMP + NADPH + H+ (R01134, EC 1.7.1.7). Catalysed by GMP reductase: guaC (AABL52_00235).
* Dimethylallyl diphosphate <=> tRNA containing 6-isopentenyladenosine. Dimethylallyl diphosphate + tRNA adenine <=> Diphosphate + tRNA containing 6-isopentenyladenosine (R01122, EC 2.5.1.75). Catalysed by tRNA dimethylallyltransferase: miaA (AABL52_08970).
* 3-Methyl-2-oxobutanoic acid <=> [Dihydrolipoyllysine-residue (2-methylpropanoyl)transferase] S-(2-methylpropanoyl)dihydrolipoyllysine. 3-Methyl-2-oxobutanoic acid + Enzyme N6-(lipoyl)lysine <=> [Dihydrolipoyllysine-residue (2-methylpropanoyl)transferase] S-(2-methylpropanoyl)dihydrolipoyllysine + CO2 (R01701, EC 1.2.4.4). Catalysed by 2-oxoisovalerate dehydrogenase E1 component subunit alpha: bfmBAA; 2-oxoisovalerate dehydrogenase E1 component subunit beta: bfmBAB.
* 2-Oxobutanoate <=> Propanoyl-CoA. 2-Oxobutanoate + CoA <=> Propanoyl-CoA + Formate (R06987, EC 2.3.1.54). Catalysed by formate C-acetyltransferase: pflB.
* 2-Oxobutanoate <=> 2-(alpha-Hydroxypropyl)thiamine diphosphate. 2-Oxobutanoate + Thiamin diphosphate <=> 2-(alpha-Hydroxypropyl)thiamine diphosphate + CO2 (R10996, EC 1.2.4.4). Catalysed by 2-oxoisovalerate dehydrogenase E1 component subunit alpha: bfmBAA; 2-oxoisovalerate dehydrogenase E1 component subunit beta: bfmBAB.
* 2-(alpha-Hydroxypropyl)thiamine diphosphate <=> Enzyme N6-(S-propyldihydrolipoyl)lysine. 2-(alpha-Hydroxypropyl)thiamine diphosphate + Enzyme N6-(lipoyl)lysine <=> Enzyme N6-(S-propyldihydrolipoyl)lysine + Thiamin diphosphate (R10997, EC 1.2.4.4). Catalysed by 2-oxoisovalerate dehydrogenase E1 component subunit alpha: bfmBAA; 2-oxoisovalerate dehydrogenase E1 component subunit beta: bfmBAB.
* (S)-3-Methyl-2-oxopentanoic acid <=> [Dihydrolipoyllysine-residue (2-methylpropanoyl)transferase] S-(2-methylbutanoyl)dihydrolipoyllysine. (S)-3-Methyl-2-oxopentanoic acid + Enzyme N6-(lipoyl)lysine <=> [Dihydrolipoyllysine-residue (2-methylpropanoyl)transferase] S-(2-methylbutanoyl)dihydrolipoyllysine + CO2 (R04225, EC 1.2.4.4). Catalysed by 2-oxoisovalerate dehydrogenase E1 component subunit alpha: bfmBAA; 2-oxoisovalerate dehydrogenase E1 component subunit beta: bfmBAB.
* D-Fructose 1-phosphate <=> D-Fructose 1,6-bisphosphate. ATP + D-Fructose 1-phosphate <=> ADP + D-Fructose 1,6-bisphosphate (R13203, EC 2.7.1.56). Catalysed by 1-phosphofructokinase: pfkB (AABL52_08950).
* alpha-D-Glucose 6-phosphate <=> alpha-D-Glucose. Protein N(pi)-phospho-L-histidine + D-Glucose <=> Protein histidine + alpha-D-Glucose 6-phosphate (R02738, EC 2.7.1.199). Catalysed by glucose PTS system EIICBA or EIICB component: ptsG (AABL52_07205).
* CDP <=> CMP. ATP + CMP <=> ADP + CDP (R00512, EC 2.7.4.25). Catalysed by CMP/dCMP kinase: cmk (AABL52_19385).
* dUDP <=> dUMP. ATP + dUMP <=> ADP + dUDP (R02098, EC 2.7.4.9). Catalysed by dTMP kinase: tmk.
* L-Lysine <=> (3S)-3,6-Diaminohexanoate (R00461, EC 5.4.3.2). Catalysed by lysine 2,3-aminomutase: ablA (AABL52_15835).
* L-Serine <=> 5,10-Methylenetetrahydromethanopterin. L-Serine + 5,6,7,8-Tetrahydromethanopterin <=> 5,10-Methylenetetrahydromethanopterin + Glycine + H2O (R09099, EC 2.1.2.1). Catalysed by glycine hydroxymethyltransferase: glyA.
* Uroporphyrinogen I <=> Coproporphyrinogen I. Uroporphyrinogen I <=> Coproporphyrinogen I + 4 CO2 (R04972, EC 4.1.1.37). Catalysed by uroporphyrinogen decarboxylase: hemE.
* Heme <=> Heme O. Heme + H2O + trans,trans-Farnesyl diphosphate <=> Heme O + Diphosphate (R07411, EC 2.5.1.141). Catalysed by heme o synthase: ctaB (AABL52_07770).
* Hydroxyproline <=> L-1-Pyrroline-3-hydroxy-5-carboxylate. Hydroxyproline + NAD+ <=> L-1-Pyrroline-3-hydroxy-5-carboxylate + NADH + H+ (R03291, EC 1.5.1.2). Catalysed by pyrroline-5-carboxylate reductase: proI, proC.
* Hydroxyproline <=> L-1-Pyrroline-3-hydroxy-5-carboxylate. Hydroxyproline + NADP+ <=> L-1-Pyrroline-3-hydroxy-5-carboxylate + NADPH + H+ (R03293, EC 1.5.1.2). Catalysed by pyrroline-5-carboxylate reductase: proI, proC.
* alpha-D-Ribose 1-phosphate <=> D-Ribose 5-phosphate (R01057, EC 5.4.2.7). Catalysed by phosphopentomutase: deoB (AABL52_07005).
* UMP <=> Uracil. UMP + Diphosphate <=> Uracil + 5-Phospho-alpha-D-ribose 1-diphosphate (R00966, EC 2.4.2.9). Catalysed by uracil phosphoribosyltransferase: upp (AABL52_00960); pyrimidine operon attenuation protein / uracil phosphoribosyltransferase: pyrR (AABL52_08035).
* 1-Phosphatidyl-D-myo-inositol <=> Inositol 1-phosphate. 1-Phosphatidyl-D-myo-inositol + H2O <=> Inositol 1-phosphate + 1,2-Diacyl-sn-glycerol (R03332, EC 3.1.4.3, 4.6.1.13). Catalysed by phospholipase C: cerA (AABL52_23670); 1-phosphatidylinositol phosphodiesterase: plcA (AABL52_08700).
* Links Menaquinol and Menaquinone. 2 Menaquinol + Oxygen + n H+ <=> 2 Menaquinone + 2 H2O + n H+ (R09492, EC 7.1.1.5). Catalysed by cytochrome aa3-600 menaquinol oxidase subunit III: qoxC (AABL52_23545); cytochrome aa3-600 menaquinol oxidase subunit IV: qoxD (AABL52_23550).
* Links Ubiquinol and Ubiquinone. 2 Ubiquinol + Oxygen + 4 H+ <=> 2 Ubiquinone + 2 H2O + 4 H+ (R11325, EC 7.1.1.7). Catalysed by cytochrome bd ubiquinol oxidase subunit I: cydA (AABL52_01460), cydA (AABL52_03495), cydA (AABL52_17415).
* UDP-N-acetylmuramoyl-L-alanyl-gamma-D-glutamyl-meso-2,6-diaminopimelate <=> UDP-N-acetylmuramoyl-L-alanyl-D-glutamyl-6-carboxy-L-lysyl-D-alanyl-D-alanine. ATP + UDP-N-acetylmuramoyl-L-alanyl-gamma-D-glutamyl-meso-2,6-diaminopimelate + D-Alanyl-D-alanine <=> ADP + Orthophosphate + UDP-N-acetylmuramoyl-L-alanyl-D-glutamyl-6-carboxy-L-lysyl-D-alanyl-D-alanine (R04617, EC 6.3.2.10). Catalysed by UDP-N-acetylmuramoyl-tripeptide--D-alanyl-D-alanine ligase: murF (AABL52_16235), murF (AABL52_25735).
* UDP-N-acetylmuramoyl-L-alanyl-D-glutamyl-6-carboxy-L-lysyl-D-alanyl-D-alanine <=> Undecaprenyl-diphospho-N-acetylmuramoyl-L-alanyl-D-glutamyl-meso-2,6-diaminopimeloyl-D-alanyl-D-alanine. UDP-N-acetylmuramoyl-L-alanyl-D-glutamyl-6-carboxy-L-lysyl-D-alanyl-D-alanine + di-trans,poly-cis-Undecaprenyl phosphate <=> UMP + Undecaprenyl-diphospho-N-acetylmuramoyl-L-alanyl-D-glutamyl-meso-2,6-diaminopimeloyl-D-alanyl-D-alanine (R05630, EC 2.7.8.13). Catalysed by phospho-N-acetylmuramoyl-pentapeptide-transferase: mraY (AABL52_07925).
* O-Succinyl-L-homoserine <=> 2-Oxobutanoate. O-Succinyl-L-homoserine + H2O <=> 2-Oxobutanoate + Succinate + Ammonia (R00999, EC 2.5.1.48). Catalysed by cystathionine gamma-synthase: metI.
* O-Succinyl-L-homoserine <=> L-Homocysteine. O-Succinyl-L-homoserine + Hydrogen sulfide <=> L-Homocysteine + Succinate (R01288, EC 2.5.1.48). Catalysed by cystathionine gamma-synthase: metI.
* L-Formylkynurenine <=> Formylanthranilate. L-Formylkynurenine + H2O <=> Formylanthranilate + L-Alanine (R03936, EC 3.7.1.3). Catalysed by kynureninase: kynU.
* Anthranilate <=> L-Kynurenine. L-Kynurenine + H2O <=> Anthranilate + L-Alanine (R00987, EC 3.7.1.3). Catalysed by kynureninase: kynU.
* Nicotinate D-ribonucleoside <=> Nicotinate. Nicotinate D-ribonucleoside + Orthophosphate <=> Nicotinate + alpha-D-Ribose 1-phosphate + H+ (R02295, EC 2.4.2.1). Catalysed by purine-nucleoside phosphorylase: deoD.
* dCDP <=> dCMP. ATP + dCMP <=> ADP + dCDP (R01665, EC 2.7.4.25). Catalysed by CMP/dCMP kinase: cmk.
* Links Enzyme N6-(lipoyl)lysine + 4-Methyl-2-oxopentanoate and [Dihydrolipoyllysine-residue (2-methylpropanoyl)transferase] S-(3-methylbutanoyl)dihydrolipoyllysine. 4-Methyl-2-oxopentanoate + Enzyme N6-(lipoyl)lysine <=> [Dihydrolipoyllysine-residue (2-methylpropanoyl)transferase] S-(3-methylbutanoyl)dihydrolipoyllysine + CO2 (R01702, EC 1.2.4.4). Catalysed by 2-oxoisovalerate dehydrogenase E1 component subunit alpha: bfmBAA; 2-oxoisovalerate dehydrogenase E1 component subunit beta: bfmBAB.
* L-Alanine <=> D-Alanine (R00401, EC 5.1.1.1). Catalysed by alanine racemase: alr (AABL52_16660), alr (AABL52_25705).
* Indole <=> L-Tryptophan. L-Serine + Indole <=> L-Tryptophan + H2O (R00674, EC 4.2.1.20). Catalysed by tryptophan synthase alpha chain: trpA.
* Pyridoxamine phosphate <=> Pyridoxamine. ATP + Pyridoxamine <=> ADP + Pyridoxamine phosphate (R02493, EC 2.7.1.35). Catalysed by pyridoxine kinase: pdxK.
* D-Gluconic acid <=> 6-Phospho-D-gluconate. ATP + D-Gluconic acid <=> ADP + 6-Phospho-D-gluconate (R01737, EC 2.7.1.12). Catalysed by gluconokinase: gntK (AABL52_10610), gntK (AABL52_15975).
* O-Phospho-L-serine <=> L-Cysteine. O-Phospho-L-serine + Hydrogen sulfide <=> L-Cysteine + Orthophosphate (R07274, EC 2.5.1.47). Catalysed by cysteine synthase: cysK.
* 7,8-Diaminononanoate <=> 8-Amino-7-(carboxyamino)nonanoate. 7,8-Diaminononanoate + CO2 <=> 8-Amino-7-(carboxyamino)nonanoate (R12933, EC 6.3.3.3). Catalysed by dethiobiotin synthetase: bioD.
* Starch <=> Dextrin. Starch <=> Dextrin + Maltose (R02112, EC 3.2.1.1). Catalysed by alpha-amylase: amyS (AABL52_10205).
* Maltodextrin <=> Maltose. Maltodextrin + H2O <=> Maltose (R11262, EC 3.2.1.1). Catalysed by alpha-amylase: amyS.
* Propanoate <=> Propanoyl phosphate. ATP + Propanoate <=> ADP + Propanoyl phosphate (R01353, EC 2.7.2.1). Catalysed by acetate kinase: ackA.
* D-Tagatose 6-phosphate <=> D-Tagatose 1,6-bisphosphate. D-Tagatose 6-phosphate + ATP <=> D-Tagatose 1,6-bisphosphate + ADP (R03236, EC 2.7.1.11, 2.7.1.144). Catalysed by 6-phosphofructokinase 1: pfkA; tagatose 6-phosphate kinase: lacC (AABL52_17065), pfkB (AABL52_18005).
* D-Tagatose 1,6-bisphosphate <=> D-Glyceraldehyde 3-phosphate. D-Tagatose 1,6-bisphosphate <=> Glycerone phosphate + D-Glyceraldehyde 3-phosphate (R01069, EC 4.1.2.40). Catalysed by tagatose 1,6-diphosphate aldolase: lacD (AABL52_17060).
* D-Tagatose 6-phosphate <=> D-Tagatose 1,6-bisphosphate. CTP + D-Tagatose 6-phosphate <=> CDP + D-Tagatose 1,6-bisphosphate (R03237, EC 2.7.1.11). Catalysed by 6-phosphofructokinase 1: pfkA.
* D-Tagatose 6-phosphate <=> D-Tagatose 1,6-bisphosphate. UTP + D-Tagatose 6-phosphate <=> UDP + D-Tagatose 1,6-bisphosphate (R03238, EC 2.7.1.11). Catalysed by 6-phosphofructokinase 1: pfkA.
* D-Tagatose 6-phosphate <=> D-Tagatose 1,6-bisphosphate. ITP + D-Tagatose 6-phosphate <=> IDP + D-Tagatose 1,6-bisphosphate (R03239, EC 2.7.1.11). Catalysed by 6-phosphofructokinase 1: pfkA.
* 3,4-Dihydroxymandelaldehyde <=> 3,4-Dihydroxyphenylethyleneglycol. 3,4-Dihydroxyphenylethyleneglycol + NAD+ <=> 3,4-Dihydroxymandelaldehyde + NADH + H+ (R04880, EC 1.1.1.1). Catalysed by acetaldehyde dehydrogenase / alcohol dehydrogenase: adhE.
* 3'-Phosphoadenylyl sulfate <=> Adenylyl sulfate. 3'-Phosphoadenylyl sulfate + H2O <=> Adenylyl sulfate + Orthophosphate (R00508, EC 3.1.3.7). Catalysed by bifunctional oligoribonuclease and PAP phosphatase NrnA: AABL52_04500.
* sn-Glycerol 3-phosphate <=> Glycerol. ATP + Glycerol <=> ADP + sn-Glycerol 3-phosphate (R00847, EC 2.7.1.30). Catalysed by glycerol kinase: glpK (AABL52_21680).
* sn-Glycerol 3-phosphate <=> Glycerone phosphate. sn-Glycerol 3-phosphate + FAD <=> Glycerone phosphate + FADH2 (R00848, EC 1.1.5.3). Catalysed by glycerol-3-phosphate dehydrogenase: glpD (AABL52_21675).
* N-Acetyl-D-glucosamine 6-phosphate <=> D-Glucosamine 6-phosphate. N-Acetyl-D-glucosamine 6-phosphate + H2O <=> D-Glucosamine 6-phosphate + Acetate (R02059, EC 3.5.1.25). Catalysed by N-acetylglucosamine-6-phosphate deacetylase: nagA (AABL52_07180), nagA (AABL52_17070), nagA (AABL52_18015).
* N-Acetyl-D-glucosamine 6-phosphate <=> N-Acetylmuramic acid 6-phosphate. (R)-Lactate + N-Acetyl-D-glucosamine 6-phosphate <=> N-Acetylmuramic acid 6-phosphate + H2O (R08555, EC 4.2.1.126). Catalysed by N-acetylmuramic acid 6-phosphate etherase: murQ (AABL52_22835).
* CDP-diacylglycerol <=> Phosphatidylglycerophosphate. CDP-diacylglycerol + sn-Glycerol 3-phosphate <=> CMP + Phosphatidylglycerophosphate (R01801, EC 2.7.8.5). Catalysed by CDP-diacylglycerol---glycerol-3-phosphate 3-phosphatidyltransferase: pgsA (AABL52_08585).
* Cys-Gly <=> Glycine + L-Cysteine. Cys-Gly + H2O <=> L-Cysteine + Glycine (R00899, EC 3.4.11.1, 3.4.13.-). Catalysed by leucyl aminopeptidase: pepA (AABL52_02845); dipeptidase D: pepD (AABL52_14990).
* R-S-Cysteinylglycine <=> S-Substituted L-cysteine. R-S-Cysteinylglycine + H2O <=> S-Substituted L-cysteine + Glycine (R04951, EC 3.4.11.1, 3.4.13.-). Catalysed by leucyl aminopeptidase: pepA; dipeptidase D: pepD.
* Glutathione disulfide <=> Glutathione. Hydrogen peroxide + 2 Glutathione <=> Glutathione disulfide + 2 H2O (R00274, EC 1.11.1.9). Catalysed by glutathione peroxidase: bsaA (AABL52_16480).
* Peptide <=> L-Proline. Peptide + H2O <=> L-Proline + Peptide (R00135, EC 3.4.11.5). Catalysed by proline iminopeptidase: AABL52_16220.
* L-Asparagine <=> L-Aspartate. ATP + L-Aspartate + Ammonia <=> AMP + Diphosphate + L-Asparagine (R00483, EC 6.3.1.1). Catalysed by aspartate--ammonia ligase: asnA (AABL52_18120).
* L-Asparagine <=> L-Aspartate. L-Asparagine + H2O <=> L-Aspartate + Ammonia (R00485, EC 3.5.1.1). Catalysed by L-asparaginase: ansA (AABL52_19395).
* L-Asparagine <=> L-Aspartate. ATP + L-Aspartate + L-Glutamine + H2O <=> AMP + Diphosphate + L-Asparagine + L-Glutamate (R00578, EC 6.3.5.4). Catalysed by asparagine synthase (glutamine-hydrolysing): asnB (AABL52_16060), asnB (AABL52_18335), asnB (AABL52_21080).
* ITP <=> IDP. ATP + IDP <=> ADP + ITP (R00722, EC 2.7.4.6). Catalysed by nucleoside-diphosphate kinase: ndk.
* Ethanol <=> Acetaldehyde. Ethanol + NAD+ <=> Acetaldehyde + NADH + H+ (R00754, EC 1.1.1.1). Catalysed by acetaldehyde dehydrogenase / alcohol dehydrogenase: adhE.
* D-Ribose <=> D-Ribose 5-phosphate. ATP + D-Ribose <=> ADP + D-Ribose 5-phosphate (R01051, EC 2.7.1.15). Catalysed by ribokinase: rbsK (AABL52_23725).
* Butanal <=> Butanoyl-CoA. Butanal + CoA + NAD+ <=> Butanoyl-CoA + NADH + H+ (R01172, EC 1.2.1.10). Catalysed by acetaldehyde dehydrogenase / alcohol dehydrogenase: adhE.
* Butanoylphosphate <=> Butanoyl-CoA. Butanoyl-CoA + Orthophosphate <=> CoA + Butanoylphosphate (R01174, EC 2.3.1.19). Catalysed by phosphate butyryltransferase: yqiS (AABL52_06620).
* Acyl-[acyl-carrier protein] <=> trans-2,3-Dehydroacyl-[acyl-carrier protein]. Acyl-[acyl-carrier protein] + NADP+ <=> trans-2,3-Dehydroacyl-[acyl-carrier protein] + NADPH + H+ (R01404, EC 1.3.1.10). Catalysed by enoyl-[acyl-carrier protein] reductase I: fabI.
* Butanoylphosphate <=> Butanoic acid. ATP + Butanoic acid <=> ADP + Butanoylphosphate (R01688, EC 2.7.2.7). Catalysed by butyrate kinase: buk (AABL52_06630).
* Butanoic acid <=> Butanoyl-CoA. Butanoyl-CoA + Acetate <=> Butanoic acid + Acetyl-CoA (R01179, EC 2.8.3.8). Catalysed by acetate CoA/acetoacetate CoA-transferase alpha subunit: atoD.
* O-Acetyl-L-homoserine <=> L-Homoserine. Acetyl-CoA + L-Homoserine <=> CoA + O-Acetyl-L-homoserine (R01776, EC 2.3.1.31). Catalysed by homoserine O-succinyltransferase/O-acetyltransferase: metA.
* O-Acetyl-L-homoserine <=> L-Homocysteine. O-Acetyl-L-homoserine + Thiosulfate + Thioredoxin + H+ <=> L-Homocysteine + Sulfite + Thioredoxin disulfide + Acetate (R02026). Catalysed by cystathionine gamma-synthase: metI.
* (S)-Lactaldehyde <=> Methylglyoxal. (S)-Lactaldehyde + NADP+ <=> Methylglyoxal + NADPH + H+ (R02260, EC 1.1.1.283). Catalysed by methylglyoxal/glyoxal reductase: AABL52_06955.
* Nicotinamide-beta-riboside <=> Nicotinamide. Nicotinamide-beta-riboside + Orthophosphate <=> Nicotinamide + alpha-D-Ribose 1-phosphate (R02294, EC 2.4.2.1). Catalysed by purine-nucleoside phosphorylase: deoD.
* Nicotinamide D-ribonucleotide <=> NAD+. ATP + Nicotinamide D-ribonucleotide <=> Diphosphate + NAD+ (R00137, EC 2.7.7.18). Catalysed by nicotinate-nucleotide adenylyltransferase: nadD.
* Deoxyuridine <=> Uracil. Deoxyuridine + Orthophosphate <=> Uracil + 2-Deoxy-D-ribose 1-phosphate (R02484, EC 2.4.2.1). Catalysed by purine-nucleoside phosphorylase: deoD.
* 2-Deoxy-D-ribose 1-phosphate <=> 2-Deoxy-D-ribose 5-phosphate (R02749, EC 5.4.2.7). Catalysed by phosphopentomutase: deoB.
* 2-Deoxy-D-ribose 5-phosphate <=> Deoxyribose. 2-Deoxy-D-ribose 5-phosphate + ADP <=> Deoxyribose + ATP (R02750, EC 2.7.1.15). Catalysed by ribokinase: rbsK.
* 3-Oxoacyl-[acyl-carrier protein] <=> (3R)-3-Hydroxyacyl-[acyl-carrier protein]. (3R)-3-Hydroxyacyl-[acyl-carrier protein] + NADP+ <=> 3-Oxoacyl-[acyl-carrier protein] + NADPH + H+ (R02767, EC 1.1.1.100). Catalysed by 3-oxoacyl-[acyl-carrier protein] reductase: AABL52_10840.
* UDP-N-acetylmuramoyl-L-alanine <=> UDP-N-acetylmuramoyl-L-alanyl-D-glutamate. ATP + UDP-N-acetylmuramoyl-L-alanine + D-Glutamate <=> ADP + Orthophosphate + UDP-N-acetylmuramoyl-L-alanyl-D-glutamate (R02783, EC 6.3.2.9). Catalysed by UDP-N-acetylmuramoylalanine--D-glutamate ligase: murD (AABL52_07930).
* UDP-N-acetylmuramoyl-L-alanyl-gamma-D-glutamyl-L-lysine <=> UDPMurNAc(oyl-L-Ala-D-gamma-Glu-L-Lys-D-Ala-D-Ala). ATP + UDP-N-acetylmuramoyl-L-alanyl-gamma-D-glutamyl-L-lysine + D-Alanyl-D-alanine <=> ADP + Orthophosphate + UDPMurNAc(oyl-L-Ala-D-gamma-Glu-L-Lys-D-Ala-D-Ala) (R04573, EC 6.3.2.10). Catalysed by UDP-N-acetylmuramoyl-tripeptide--D-alanyl-D-alanine ligase: murF.
* UDPMurNAc(oyl-L-Ala-D-gamma-Glu-L-Lys-D-Ala-D-Ala) <=> MurAc(oyl-L-Ala-D-gamma-Glu-L-Lys-D-Ala-D-Ala)-diphospho-undecaprenol. UDPMurNAc(oyl-L-Ala-D-gamma-Glu-L-Lys-D-Ala-D-Ala) + di-trans,poly-cis-Undecaprenyl phosphate <=> UMP + MurAc(oyl-L-Ala-D-gamma-Glu-L-Lys-D-Ala-D-Ala)-diphospho-undecaprenol (R05629, EC 2.7.8.13). Catalysed by phospho-N-acetylmuramoyl-pentapeptide-transferase: mraY.
* Pantetheine <=> Pantetheine 4'-phosphate. ATP + Pantetheine <=> ADP + Pantetheine 4'-phosphate (R02971, EC 2.7.1.33). Catalysed by type II pantothenate kinase: coaW.
* O-Acetyl-L-homoserine <=> L-Cystathionine. O-Acetyl-L-homoserine + L-Cysteine <=> L-Cystathionine + Acetate (R03217, EC 2.5.1.48). Catalysed by cystathionine gamma-synthase: metI.
* Cyanate <=> Carbamate. Cyanate + H+ + HCO3- <=> CO2 + Carbamate (R03546, EC 4.2.1.104). Catalysed by cyanate lyase: cynS (AABL52_01990).
* Carbamate <=> Carbamoyl phosphate. ATP + Carbamate <=> ADP + Carbamoyl phosphate (R01395, EC 6.3.5.5). Catalysed by carbamoyl-phosphate synthase large subunit: carB.
* D-Allose 6-phosphate <=> D-Allulose 6-phosphate (R09030, EC 5.3.1.6). Catalysed by ribose 5-phosphate isomerase B: rpiB.
* L-Selenocysteine <=> L-Alanine + Hydrogen selenide. L-Selenocysteine + Reduced acceptor <=> Hydrogen selenide + L-Alanine + Acceptor (R03599, EC 4.4.1.16). Catalysed by cysteine desulfurase / selenocysteine lyase: sufS (AABL52_02545).
* Glutaminyl-tRNA <=> L-Glutamyl-tRNA(Gln). Glutaminyl-tRNA + L-Glutamate + Orthophosphate + ADP <=> L-Glutamyl-tRNA(Gln) + L-Glutamine + ATP + H2O (R03905, EC 6.3.5.7). Catalysed by aspartyl-tRNA(Asn)/glutamyl-tRNA(Gln) amidotransferase subunit B: gatB (AABL52_25210); aspartyl-tRNA(Asn)/glutamyl-tRNA(Gln) amidotransferase subunit C: gatC (AABL52_25220).
* L-Glutamyl-tRNA(Gln) <=> L-Glutamate. ATP + L-Glutamate + tRNA(Gln) <=> AMP + Diphosphate + L-Glutamyl-tRNA(Gln) (R03651, EC 6.1.1.24). Catalysed by nondiscriminating glutamyl-tRNA synthetase: gltX.
* 2-Aminoethylphosphonate <=> Phosphonoacetaldehyde. 2-Aminoethylphosphonate + Pyruvate <=> Phosphonoacetaldehyde + L-Alanine (R04152, EC 2.6.1.37). Catalysed by 2-aminoethylphosphonate-pyruvate transaminase: phnW (AABL52_20240).
* 2-Methylbut-2-enoyl-CoA <=> (S)-2-Methylbutanoyl-CoA. (S)-2-Methylbutanoyl-CoA + Acceptor <=> 2-Methylbut-2-enoyl-CoA + Reduced acceptor (R03172, EC 1.3.8.1). Catalysed by butyryl-CoA dehydrogenase: acdA.
* O-1-Alk-1-enyl-2-acyl-sn-glycero-3-phosphoethanolamine <=> 1-Alkenyl-2-acylglycerol. O-1-Alk-1-enyl-2-acyl-sn-glycero-3-phosphoethanolamine + H2O <=> 1-Alkenyl-2-acylglycerol + Ethanolamine phosphate (R07381, EC 3.1.4.3). Catalysed by phospholipase C: cerA.
* L-Selenocysteine <=> L-Selenocystathionine. O-Phosphorylhomoserine + L-Selenocysteine <=> L-Selenocystathionine + Orthophosphate (R04944, EC 2.5.1.48). Catalysed by cystathionine gamma-synthase: metI.
* L-Selenocystathionine <=> Selenohomocysteine. L-Selenocystathionine + H2O <=> Selenohomocysteine + Ammonia + Pyruvate (R04941, EC 4.4.1.13). Catalysed by cysteine-S-conjugate beta-lyase: metC.
* Selenohomocysteine <=> L-Selenomethionine. Selenohomocysteine + 5-Methyltetrahydropteroyltri-L-glutamate <=> L-Selenomethionine + Tetrahydropteroyltri-L-glutamate (R09365, EC 2.1.1.13, 2.1.1.14). Catalysed by 5-methyltetrahydrofolate--homocysteine methyltransferase: metH; 5-methyltetrahydropteroyltriglutamate--homocysteine methyltransferase: metE.
* L-Selenocysteine <=> L-Selenocystathionine. O-Succinyl-L-homoserine + L-Selenocysteine <=> L-Selenocystathionine + Succinate (R04946, EC 2.5.1.48). Catalysed by cystathionine gamma-synthase: metI.
* trans-3-Chloroallyl aldehyde <=> trans-3-Chloro-2-propene-1-ol. trans-3-Chloro-2-propene-1-ol + NAD+ <=> trans-3-Chloroallyl aldehyde + NADH + H+ (R05233, EC 1.1.1.1). Catalysed by acetaldehyde dehydrogenase / alcohol dehydrogenase: adhE.
* cis-3-Chloroallyl aldehyde <=> cis-3-Chloro-2-propene-1-ol. cis-3-Chloro-2-propene-1-ol + NAD+ <=> cis-3-Chloroallyl aldehyde + NADH + H+ (R05234, EC 1.1.1.1). Catalysed by acetaldehyde dehydrogenase / alcohol dehydrogenase: adhE.
* Chloroacetic acid <=> Glycolate. Chloroacetic acid + H2O <=> Glycolate + Hydrochloric acid (R05287, EC 3.8.1.2). Catalysed by 2-haloacid dehalogenase: AABL52_00495, AABL52_10805.
* (R)-Lipoate <=> Lipoyl-AMP. ATP + (R)-Lipoate <=> Diphosphate + Lipoyl-AMP (R07770, EC 6.3.1.20). Catalysed by lipoate---protein ligase: AABL52_21365.
* (S)-2-Aminobutanoate <=> 2-Oxobutanoate. (S)-2-Aminobutanoate + 2-Oxoglutarate <=> 2-Oxobutanoate + L-Glutamate (R10991, EC 2.6.1.42). Catalysed by branched-chain amino acid aminotransferase: ilvE.
* (R)-Lipoate <=> Enzyme N6-(lipoyl)lysine. ATP + (R)-Lipoate + [Lipoyl-carrier protein]-L-lysine <=> Protein N6-(lipoyl)lysine + AMP + Diphosphate (R11143, EC 6.3.1.20). Catalysed by lipoate---protein ligase: AABL52_21365.
* Acyl-[acyl-carrier protein] <=> Acyl phosphate. Acyl-[acyl-carrier protein] + Orthophosphate <=> Acyl phosphate + Acyl-carrier protein (R12240, EC 2.3.1.274). Catalysed by phosphate acyltransferase: plsX (AABL52_08235).
* (R)-Lipoate <=> Lipoylprotein. ATP + (R)-Lipoate + Glycine cleavage system H <=> Lipoylprotein + AMP + Diphosphate (R12433, EC 6.3.1.20). Catalysed by lipoate---protein ligase: AABL52_21365.
* Dihydrolipoate <=> Dihydrolipoyl-AMP. ATP + Dihydrolipoate <=> Dihydrolipoyl-AMP + Diphosphate (R12434). Catalysed by lipoate---protein ligase: AABL52_21365.
* Acyl-[acyl-carrier protein] + Malonyl-[acyl-carrier protein] <=> 3-Oxoacyl-[acyl-carrier protein] + CO2 + Acyl-carrier protein (R02768, EC 2.3.1.179). Catalysed by 3-oxoacyl-[acyl-carrier-protein] synthase II: fabF.

## Other genes on the map
* atpB (AABL52_00980): F-type H+-transporting ATPase subunit a [K02108]
* atpE (AABL52_00985): F-type H+-transporting ATPase subunit c [K02110]
* atpA (AABL52_01000): F-type H+/Na+-transporting ATPase subunit alpha [K02111; EC 7.1.2.2, 7.2.2.1]
* atpD (AABL52_01010): F-type H+/Na+-transporting ATPase subunit beta [K02112; EC 7.1.2.2, 7.2.2.1]
* atpH (AABL52_00995): F-type H+-transporting ATPase subunit delta [K02113]
* atpC (AABL52_01015): F-type H+-transporting ATPase subunit epsilon [K02114]
* atpG (AABL52_01005): F-type H+-transporting ATPase subunit gamma [K02115]
* ctaD (AABL52_07780): cytochrome c oxidase subunit I [K02274; EC 7.1.1.9]
* coxB (AABL52_07775): cytochrome c oxidase subunit II [K02275; EC 7.1.1.9]
* ctaE (AABL52_07785): cytochrome c oxidase subunit III [K02276; EC 7.1.1.9]
* ctaF (AABL52_07790): cytochrome c oxidase subunit IV [K02277; EC 7.1.1.9]
* qcrA (AABL52_19260): quinol---cytochrome c reductase iron-sulfur subunit, bacillus type [K03886; EC 7.1.1.8]
* qcrB (AABL52_19255): quinol---cytochrome c reductase cytochrome b subunit, bacillus type [K03887; EC 7.1.1.8]
* qcrC (AABL52_19250): quinol---cytochrome c reductase cytochrome c subunit, bacillus type [K03888; EC 7.1.1.8]
* AABL52_19125: PBP1A family penicillin-binding protein [K05366; EC 2.4.99.28, 3.4.16.4]
* dacF (AABL52_07065): serine-type D-Ala-D-Ala carboxypeptidase DacF [K07258; EC 3.4.16.4]
* AABL52_03230: M15 family metallopeptidase [K07260; EC 3.4.17.14]
* AABL52_00665: PBP1A family penicillin-binding protein [K21464; EC 2.4.99.28, 3.4.16.4]
* asbD (AABL52_17215): aryl carrier protein AsbD [K24111]

## Modules complete in this genome
* Lysine biosynthesis, DAP aminotransferase pathway, aspartate => lysine (M00527)
* Valine/isoleucine biosynthesis, pyruvate => valine / 2-oxobutanoate => isoleucine (M00019)
* Cysteine biosynthesis, serine => cysteine (M00021)
* Shikimate pathway, phosphoenolpyruvate + erythrose-4P => chorismate (M00022)
* Tryptophan biosynthesis, chorismate => tryptophan (M00023)
* Histidine biosynthesis, PRPP => histidine (M00026)
* De novo purine biosynthesis, PRPP + glutamine => IMP (M00048)
* Adenine ribonucleotide biosynthesis, IMP => ADP,ATP (M00049)
* Pyrimidine ribonucleotide biosynthesis, UMP => UDP/UTP,CDP/CTP (M00052)
* beta-Oxidation, acyl-CoA synthesis (M00086)
* Histidine degradation, histidine => N-formiminoglutamate => glutamate (M00045)
* Citrate cycle, first carbon oxidation, oxaloacetate => 2-oxoglutarate (M00010)
* Citrate cycle, second carbon oxidation, 2-oxoglutarate => oxaloacetate (M00011)
* Glyoxylate cycle (M00012)
* Glycolysis, core module involving three-carbon compounds (M00002)
* Gluconeogenesis, oxaloacetate => fructose-6P (M00003)
* Pentose phosphate pathway, oxidative phase, glucose-6P => ribulose-5P (M00006)
* Glycolysis (Embden-Meyerhof pathway), glucose => pyruvate (M00001)
* Menaquinone biosynthesis, chorismate (+ polyprenyl-PP) => menaquinol (M00116)
* Pantothenate biosynthesis, valine/L-aspartate => pantothenate (M00119)
* Lysine biosynthesis, acetyl-DAP pathway, aspartate => lysine (M00525)
* Pentose phosphate pathway, non-oxidative phase, fructose-6P => ribose-5P (M00007)
* Coenzyme A biosynthesis, pantothenate => CoA (M00120)
* Biotin biosynthesis, pimeloyl-ACP/CoA => biotin (M00123)
* C5 isoprenoid biosynthesis, non-mevalonate pathway (M00096)
* Cytochrome bc1 complex respiratory unit (M00151)
* Cytochrome c oxidase, prokaryotes (M00155)
* UDP-Glc biosynthesis, Glc => UDP-Glc (M00549)
* Cytochrome aa3-600 menaquinol oxidase (M00416)
* Isoleucine biosynthesis, threonine => 2-oxobutanoate => isoleucine (M00570)
* Pimeloyl-ACP biosynthesis, BioC-BioH pathway, malonyl-ACP => pimeloyl-ACP (M00572)
* F-type ATPase, prokaryotes and chloroplasts (M00157)
* Phosphate acetyltransferase-acetate kinase pathway, acetyl-CoA => acetate (M00579)
* Leucine biosynthesis, 2-oxoisovalerate => 2-oxoisocaproate (M00432)
* Fatty acid biosynthesis, elongation (M00083)
* dTDP-L-Rha biosynthesis, Glc-1P => dTDP-L-Rha (M00793)
* Glycogen biosynthesis, glucose-1P => glycogen/starch (M00854)
* Lipoic acid biosynthesis, animals and bacteria, octanoyl-ACP => dihydrolipoyl-H => dihydrolipoyl-E2 (M00883)
* UDP-GlcNAc biosynthesis, prokaryotes, Fru-6P => UDP-GlcNAc (M00909)
* Pyridoxal phosphate biosynthesis, R5P + glyceraldehyde-3P + glutamine => pyridoxal-P (M00916)
* Thiamine salvage pathway, HMP/HET => TMP (M00899)
* UDP-MurNAc biosynthesis, Fru-6P => UDP-MurNAc (M00995)
* PreQ1 biosynthesis, GTP => 7-Aminomethyl-7-deazaguanine (M00988)
* Petrobactin biosynthesis, spermidine => petrobactin (M01060)
* Methylcitrate cycle (M00982)
